One subsystem of AC (cumbof/muODE), a genome-scale metabolic model of an organism or community that the file does not name: 4 reactions and 7 genes.

- H2O + N-Acetyl-D-glucosamine 6-phosphate -> Acetate + D-Glucosamine phosphate in the cytosol. N-Acetyl-D-glucosamine-6-phosphate amidohydrolase (EC 3.5.1.25), encoded by CP102254_1_1325. KEGG R02059; MetaNetX MNXR95528.
- H2O + N-Acetyl-D-galactosamine 6-phosphate <-> Acetate + D-Galactosamine 6-phosphate in the cytosol. N-Acetyl-D-galactosamine 6-phosphate amidohydrolase (EC 3.5.1.25), encoded by CP102254_1_1325. KEGG R05168; MetaNetX MNXR109369.
- ATP + D-Tagatose 6-phosphate -> H+ + ADP + D-Tagatose 1,6-biphosphate in the cytosol. ATP:D-tagatose-6-phosphate 1-phosphotransferase (EC 2.7.1.11), encoded by CP102254_1_2713. KEGG R03236; MetaNetX MNXR102509.
- D-Tagatose 1,6-biphosphate <-> Glycerone-phosphate + Glyceraldehyde3-phosphate in the cytosol. D-tagatose 1,6-bisphosphate D-glyceraldehyde-3-phosphate-lyase (glycerone-phosphate-forming) (EC 4.1.2.40), encoded by CP102254_1_2387 or CP102254_1_2946 or CP102254_1_373 or CP102254_1_608 or CP102254_1_874. KEGG R01069; MetaNetX MNXR104798.

Genes: CP102254_1_2387, CP102254_1_2946, CP102254_1_373, CP102254_1_608, CP102254_1_874, CP102254_1_1325, CP102254_1_2713

Subsystem: N-acetyl-D-galactosamine degradation